A KEGG organism pathway
Organism: Legionella pneumophila Paris (serogroup 1) (Prokaryotes > Bacteria > other Gammaproteobacteria > Legionella)
Projected from a reference pathway through KEGG orthologs, so not all of it need apply to this organism.

[Reaction sequence 1]
1. Phosphoenolpyruvate + D-Erythrose 4-phosphate => 2-Dehydro-3-deoxy-D-arabino-heptonate 7-phosphate. Phosphoenolpyruvate + D-Erythrose 4-phosphate + H2O <=> 2-Dehydro-3-deoxy-D-arabino-heptonate 7-phosphate + Orthophosphate (R01826, EC 2.5.1.54). Catalysed by 3-deoxy-7-phosphoheptulonate synthase: aroF (lpp2595), lpp2009.
2. 2-Dehydro-3-deoxy-D-arabino-heptonate 7-phosphate => 3-Dehydroquinate. 2-Dehydro-3-deoxy-D-arabino-heptonate 7-phosphate <=> 3-Dehydroquinate + Orthophosphate (R03083, EC 4.2.3.4). Catalysed by 3-dehydroquinate synthase: aroB (lpp0995).
3. 3-Dehydroquinate <=> 3-Dehydroshikimate. 3-Dehydroquinate <=> 3-Dehydroshikimate + H2O (R03084, EC 4.2.1.10). Catalysed by 3-dehydroquinate dehydratase II: aroQ (lpp0530).
4. 3-Dehydroshikimate <=> Shikimate. Shikimate + NADP+ <=> 3-Dehydroshikimate + NADPH + H+ (R02413, EC 1.1.1.25). Catalysed by shikimate dehydrogenase: aroE (lpp2854).
5. Shikimate => Shikimate 3-phosphate. ATP + Shikimate <=> ADP + Shikimate 3-phosphate (R02412, EC 2.7.1.71). Catalysed by shikimate kinase: aroK (lpp0994), plpp0115.
6. Shikimate 3-phosphate <=> 5-O-(1-Carboxyvinyl)-3-phosphoshikimate. Phosphoenolpyruvate + Shikimate 3-phosphate <=> Orthophosphate + 5-O-(1-Carboxyvinyl)-3-phosphoshikimate (R03460, EC 2.5.1.19). Catalysed by 3-phosphoshikimate 1-carboxyvinyltransferase: aroA (lpp1374).
7. 5-O-(1-Carboxyvinyl)-3-phosphoshikimate => Chorismate. 5-O-(1-Carboxyvinyl)-3-phosphoshikimate <=> Chorismate + Orthophosphate (R01714, EC 4.2.3.5). Catalysed by chorismate synthase: aroC (lpp2251).

[Reaction sequence 2]
1. Chorismate => Anthranilate. Chorismate + Ammonia <=> Anthranilate + Pyruvate + H2O (R00985, EC 4.1.3.27). Catalysed by anthranilate synthase component II: trpG (lpp0897); anthranilate synthase: trpE (lpp1699). Alternatively: Chorismate + L-Glutamine <=> Anthranilate + Pyruvate + L-Glutamate (R00986, EC 4.1.3.27). Catalysed by anthranilate synthase component II: trpG; anthranilate synthase: trpE.
2. Anthranilate <=> N-(5-Phospho-D-ribosyl)anthranilate. N-(5-Phospho-D-ribosyl)anthranilate + Diphosphate <=> Anthranilate + 5-Phospho-alpha-D-ribose 1-diphosphate (R01073, EC 2.4.2.18). Catalysed by anthranilate phosphoribosyltransferase: trpD (lpp0896).
3. N-(5-Phospho-D-ribosyl)anthranilate <=> 1-(2-Carboxyphenylamino)-1-deoxy-D-ribulose 5-phosphate (R03509, EC 5.3.1.24). Catalysed by phosphoribosylanthranilate isomerase: trpF (lpp1267).
4. 1-(2-Carboxyphenylamino)-1-deoxy-D-ribulose 5-phosphate <=> Indoleglycerol phosphate. 1-(2-Carboxyphenylamino)-1-deoxy-D-ribulose 5-phosphate <=> Indoleglycerol phosphate + CO2 + H2O (R03508, EC 4.1.1.48). Catalysed by indole-3-glycerol phosphate synthase: trpC (lpp0895).
5. Indoleglycerol phosphate <=> L-Tryptophan. L-Serine + Indoleglycerol phosphate <=> L-Tryptophan + D-Glyceraldehyde 3-phosphate + H2O (R02722, EC 4.2.1.20). Catalysed by tryptophan synthase alpha chain: trpA (lpp1269); tryptophan synthase beta chain: trpB (lpp1268).

[Reaction sequence 3]
1. Chorismate <=> Prephenate (R01715, EC 5.4.99.5). Catalysed by chorismate mutase: lpp2597.
2. Prephenate => Phenylpyruvate. Prephenate <=> Phenylpyruvate + H2O + CO2 (R01373, EC 4.2.1.51). Catalysed by prephenate dehydratase: lpp2596.
3. Phenylpyruvate <=> L-Phenylalanine. L-Phenylalanine + 2-Oxoglutarate <=> Phenylpyruvate + L-Glutamate (R00694, EC 2.6.1.1, 2.6.1.9). Catalysed by aspartate aminotransferase: lpp0085, aspB (lpp2598); histidinol-phosphate aminotransferase: hisC (lpp1200), hisC (lpp1979).

[Further reactions]
- 3-(4-Hydroxyphenyl)pyruvate <=> L-Tyrosine. L-Tyrosine + 2-Oxoglutarate <=> 3-(4-Hydroxyphenyl)pyruvate + L-Glutamate (R00734, EC 2.6.1.1, 2.6.1.9). Catalysed by aspartate aminotransferase: lpp0085, aspB; histidinol-phosphate aminotransferase: hisC.
- L-Arogenate => L-Phenylalanine. L-Arogenate <=> L-Phenylalanine + H2O + CO2 (R00691, EC 4.2.1.51). Catalysed by prephenate dehydratase: lpp2596.
- Indoleglycerol phosphate <=> Indole. Indoleglycerol phosphate <=> Indole + D-Glyceraldehyde 3-phosphate (R02340, EC 4.2.1.20). Catalysed by tryptophan synthase alpha chain: trpA; tryptophan synthase beta chain: trpB.
- Indole => L-Tryptophan. L-Serine + Indole <=> L-Tryptophan + H2O (R00674, EC 4.2.1.20). Catalysed by tryptophan synthase alpha chain: trpA; tryptophan synthase beta chain: trpB.
- L-Phenylalanine => L-Tyrosine. Tetrahydrobiopterin + L-Phenylalanine + Oxygen <=> Dihydrobiopterin + L-Tyrosine + H2O (R01795, EC 1.14.16.1). Catalysed by phenylalanine-4-hydroxylase: phhA (lpp2700).

The pathway described above: Phenylalanine, tyrosine and tryptophan biosynthesis - Legionella pneumophila Paris (serogroup 1)
KEGG pathway lpp00400
Class: Metabolism > Amino acid metabolism

[Modules complete in this genome]
- Shikimate pathway, phosphoenolpyruvate + erythrose-4P => chorismate (M00022)
- Tryptophan biosynthesis, chorismate => tryptophan (M00023)
